Phenylalanine metabolism in Lactobacillus brevis DSM 20054
Subsystem of AGORA2 Lactobacillus brevis DSM 20054, a genome-scale metabolic model of Lactobacillus brevis DSM 20054, version 2.01. It holds 11 reactions and 3 genes.
Reactions are grouped by the subsystem they have in other AGORA2 strains.

1. 3-deoxy-D-arabino-heptulosonate 7-phosphate synthetase (DDPA), EC 4.1.2.15
   D-Erythrose 4-phosphate + Water + Phosphoenolpyruvate → 2-Dehydro-3-deoxy-D-arabino-heptonate 7-phosphate + hydrogenphosphate  (cytoplasm)

2. 3-dehydroquinate synthase (DHQS), EC 4.2.3.4
   2-Dehydro-3-deoxy-D-arabino-heptonate 7-phosphate → 3-Dehydroquinate + hydrogenphosphate  (cytoplasm)

3. 3-dehydroquinate dehydratase, irreversible (DHQTi), EC 4.2.1.10
   3-Dehydroquinate → 3-Dehydroshikimate + Water  (cytoplasm)

4. shikimate dehydrogenase (SHK3Dr), EC 1.1.1.25
   3-Dehydroshikimate + proton + Nicotinamide adenine dinucleotide phosphate - reduced ⇌ Nicotinamide adenine dinucleotide phosphate + Shikimate  (cytoplasm)
   Genes: FC61_RS05175

5. shikimate:NAD+ 3-oxidoreductase (SHK3OR)
   Nicotinamide adenine dinucleotide + Shikimate ⇌ 3-Dehydroshikimate + proton + Nicotinamide adenine dinucleotide - reduced  (cytoplasm)
   Genes: FC61_RS05175

6. shikimate kinase (SHKK), EC 2.7.1.71
   ATP + Shikimate → ADP + proton + Shikimate 5-phosphate  (cytoplasm)

7. 3-phosphoshikimate 1-carboxyvinyltransferase (PSCVT), EC 2.5.1.19
   Phosphoenolpyruvate + Shikimate 5-phosphate ⇌ 5-O-(1-Carboxyvinyl)-3-phosphoshikimate + hydrogenphosphate  (cytoplasm)

8. chorismate synthase (CHORS), EC 4.2.3.5
   5-O-(1-Carboxyvinyl)-3-phosphoshikimate → chorismate + hydrogenphosphate  (cytoplasm)

9. L-quinate:NADP+ 3-oxidoreductase (QUI3OR)
   Nicotinamide adenine dinucleotide phosphate + Quinate ⇌ 3-Dehydroquinate + proton + Nicotinamide adenine dinucleotide phosphate - reduced  (cytoplasm)
   Genes: FC61_RS05175

10. Quinate:NAD+ 5-oxidoreductase (QUI5OR)
   Nicotinamide adenine dinucleotide + Quinate ⇌ 3-Dehydroquinate + proton + Nicotinamide adenine dinucleotide - reduced  (cytoplasm)
   Genes: FC61_RS05175

11. Phenylalanine Transaminase (PHETA1), EC 2.6.1.1, 2.6.1.42, 2.6.1.5, 2.6.1.57, 2.6.1.58, 2.6.1.9
   2-Oxoglutarate + L-phenylalanine ⇌ L-glutamate + keto-phenylpyruvate  (cytoplasm)
   Genes: FC61_RS02295 or FC61_RS05800